# beta-Alanine metabolism - Yersinia pseudotuberculosis PB1/+ (serotype 1B)
KEGG pathway ypb00410
Organism: Yersinia pseudotuberculosis PB1/+ (serotype 1B) (Prokaryotes > Bacteria > Enterobacteria > Yersinia)
Derived from the reference map by orthology, which does not show that the pathway is active here.
Class: Metabolism > Metabolism of other amino acids

Reactions
* Propenoyl-CoA <=> 3-Hydroxypropionyl-CoA. 3-Hydroxypropionyl-CoA <=> Propenoyl-CoA + H2O (R03045, EC 4.2.1.17). Catalysed by 3-hydroxyacyl-CoA dehydrogenase / enoyl-CoA hydratase / 3-hydroxybutyryl-CoA epimerase: YPTS_2733; 3-hydroxyacyl-CoA dehydrogenase / enoyl-CoA hydratase / 3-hydroxybutyryl-CoA epimerase / enoyl-CoA isomerase: YPTS_0283.
* 3-Oxopropanoate => Acetyl-CoA. 3-Oxopropanoate + CoA + NAD+ <=> Acetyl-CoA + CO2 + NADH + H+ (R00705, EC 1.2.1.18, 1.2.1.27). Catalysed by malonate-semialdehyde dehydrogenase (acetylating) / methylmalonate-semialdehyde dehydrogenase: YPTS_1126.
* 3-Oxopropanoate => Acetyl-CoA. 3-Oxopropanoate + CoA + NADP+ <=> Acetyl-CoA + CO2 + NADPH + H+ (R00706, EC 1.2.1.18). Catalysed by malonate-semialdehyde dehydrogenase (acetylating) / methylmalonate-semialdehyde dehydrogenase: YPTS_1126.
* beta-Alanine <=> 3-Oxopropanoate. beta-Alanine + 2-Oxoglutarate <=> 3-Oxopropanoate + L-Glutamate (R00908, EC 2.6.1.19). Catalysed by 4-aminobutyrate aminotransferase: YPTS_2916.
* beta-Alanine => Pantothenate. ATP + (R)-Pantoate + beta-Alanine <=> AMP + Diphosphate + Pantothenate (R02473, EC 6.3.2.1). Catalysed by pantoate--beta-alanine ligase: YPTS_0760.
* L-Aspartate => beta-Alanine. L-Aspartate <=> beta-Alanine + CO2 (R00489, EC 4.1.1.11). Catalysed by aspartate 1-decarboxylase: YPTS_0759.
